Lysine biosynthesis in Acinetobacter baumannii strain 1455315.5
Subsystem of iCN718 strain model 1455315.5, a genome-scale metabolic model of Acinetobacter baumannii strain 1455315.5. It holds 11 reactions and 14 genes.

- 2-Oxoglutarate + N-Succinyl-LL-2,6-diaminoheptanedioate <-> L-Glutamate + N-Succinyl-2-L-amino-6-oxoheptanedioate in the cytosol. Succinyldiaminopimelate transaminase (EC 2.6.1.17), encoded by ABAYE2181.
- H2O + N-Succinyl-LL-2,6-diaminoheptanedioate -> LL-2,6-Diaminoheptanedioate + Succinate in the cytosol. Succinyl-diaminopimelate desuccinylase (EC 3.5.1.18), encoded by ABAYE0676.
- LL-2,6-Diaminoheptanedioate <-> Meso-2,6-Diaminoheptanedioate in the cytosol. Diaminopimelate epimerase (EC 5.1.1.7), encoded by ABAYE0861.
- Meso-2,6-Diaminoheptanedioate + H+ -> CO2 + L-Lysine in the cytosol. Diaminopimelate decarboxylase (EC 4.1.1.20), encoded by ABAYE0860.
- ATP C10H12N5O13P3 + L-Lysine + TRNA(Lys) -> AMP C10H12N5O7P + L-Lysine-tRNA (Lys) + Diphosphate in the cytosol. Lysyl-tRNA synthetase (EC 6.1.1.6), encoded by ABAYE0854 or ABAYE2794.
- L-Aspartate 4-semialdehyde + Pyruvate -> 2,3-Dihydrodipicolinate + 2 H2O + H+ in the cytosol. Dihydrodipicolinate synthase, encoded by ABAYE0058 or ABAYE2388 or ABAYE2878 or ABAYE3671.
- 2,3-Dihydrodipicolinate + H+ + Nicotinamide adenine dinucleotide - reduced -> Nicotinamide adenine dinucleotide + 2,3,4,5-Tetrahydrodipicolinate in the cytosol. Dihydrodipicolinate reductase (NADH) reversible (EC 1.3.1.26), encoded by ABAYE0036.
- H2O + Succinyl-CoA + 2,3,4,5-Tetrahydrodipicolinate -> Coenzyme A + N-Succinyl-2-L-amino-6-oxoheptanedioate in the cytosol. Tetrahydrodipicolinate succinylase (EC 2.3.1.117), encoded by ABAYE0923.
- 2,3-Dihydrodipicolinate + H+ + Nicotinamide adenine dinucleotide phosphate - reduced -> Nicotinamide adenine dinucleotide phosphate + 2,3,4,5-Tetrahydrodipicolinate in the cytosol. Dihydrodipicolinate reductase (NADPH) (EC 1.3.1.26), encoded by ABAYE0036.
- L-Aspartate 4-semialdehyde + H+ + Nicotinamide adenine dinucleotide - reduced <-> L-Homoserine + Nicotinamide adenine dinucleotide in the cytosol. Homoserine dehydrogenase  NADH   irreversible (EC 1.1.1.3), encoded by ABAYE1937 or ABAYE3530.
- L-Homoserine + Nicotinamide adenine dinucleotide phosphate <-> L-Aspartate 4-semialdehyde + H+ + Nicotinamide adenine dinucleotide phosphate - reduced in the cytosol. Homoserine dehydrogenase (NADPH) (EC 1.1.1.3), encoded by ABAYE1937 or ABAYE3530.